# Folate biosynthesis - Chlamydia trachomatis RC-J/971
KEGG pathway cttj00790
Organism: Chlamydia trachomatis RC-J/971 (Prokaryotes > Bacteria > Chlamydiota > Chlamydia)
Genes are placed on KEGG's reference pathway by orthology. The organism may not use every step.
Class: Metabolism > Metabolism of cofactors and vitamins

Tetrahydrofolate biosynthesis, mediated by ribA and trpF, GTP => THF (module M00840, complete in this genome)
(1) GTP => 2,5-Diamino-6-(5-phospho-D-ribosylamino)pyrimidin-4(3H)-one. GTP + 4 H2O <=> Formate + 2,5-Diamino-6-(5-phospho-D-ribosylamino)pyrimidin-4(3H)-one + 2 Orthophosphate (R00425, EC 3.5.4.25). Catalysed by 3,4-dihydroxy 2-butanone 4-phosphate synthase / GTP cyclohydrolase II: CTRC971_03875.
(2) 2,5-Diamino-6-(5-phospho-D-ribosylamino)pyrimidin-4(3H)-one => Dihydroneopterin phosphate. 2,5-Diamino-6-(5-phospho-D-ribosylamino)pyrimidin-4(3H)-one <=> Dihydroneopterin phosphate + H2O (R11072, EC 4.2.1.160). Catalysed by 2,5-diamino-6-(5-phospho-D-ribosylamino)pyrimidin-4(3H)-one isomerase/dehydratase: CTRC971_01680.
(3) Dihydroneopterin phosphate => 7,8-Dihydroneopterin. Reaction R04621. No gene is listed for this step.
(4) 7,8-Dihydroneopterin => 6-(Hydroxymethyl)-7,8-dihydropterin. 7,8-Dihydroneopterin <=> Glycolaldehyde + 6-(Hydroxymethyl)-7,8-dihydropterin (R03504, EC 4.1.2.25). Catalysed by 7,8-dihydroneopterin aldolase/epimerase/oxygenase: CTRC971_03245.
(5) 6-(Hydroxymethyl)-7,8-dihydropterin => 6-Hydroxymethyl-7,8-dihydropterin diphosphate. ATP + 6-(Hydroxymethyl)-7,8-dihydropterin <=> AMP + 6-Hydroxymethyl-7,8-dihydropterin diphosphate (R03503, EC 2.7.6.3). Catalysed by 2-amino-4-hydroxy-6-hydroxymethyldihydropteridine diphosphokinase / dihydropteroate synthase: CTRC971_03240.
(6) From the product of step 4: 6-(Hydroxymethyl)-7,8-dihydropterin => Dihydropteroate. 6-(Hydroxymethyl)-7,8-dihydropterin + 4-Aminobenzoate <=> Dihydropteroate + H2O (R03066, EC 2.5.1.15). Catalysed by 2-amino-4-hydroxy-6-hydroxymethyldihydropteridine diphosphokinase / dihydropteroate synthase: CTRC971_03240.
(7) From the product of step 5: 6-Hydroxymethyl-7,8-dihydropterin diphosphate => Dihydropteroate. 6-Hydroxymethyl-7,8-dihydropterin diphosphate + 4-Aminobenzoate <=> Diphosphate + Dihydropteroate (R03067, EC 2.5.1.15). Catalysed by 2-amino-4-hydroxy-6-hydroxymethyldihydropteridine diphosphokinase / dihydropteroate synthase: CTRC971_03240.
(8) Dihydropteroate => Dihydrofolate. ATP + Dihydropteroate + L-Glutamate <=> ADP + Orthophosphate + Dihydrofolate (R02237, EC 6.3.2.12, 6.3.2.17). Catalysed by dihydrofolate synthase / folylpolyglutamate synthase: CTRC971_03230.
(9) Dihydrofolate <=> Tetrahydrofolate. Tetrahydrofolate + NAD+ <=> Dihydrofolate + NADH + H+ (R00936, EC 1.5.1.3). Catalysed by dihydrofolate reductase: CTRC971_03235. Alternatively: Tetrahydrofolate + NADP+ <=> Dihydrofolate + NADPH + H+ (R00939, EC 1.5.1.3). Catalysed by dihydrofolate reductase: CTRC971_03235.

Further reactions
  7,8-Dihydroneopterin => 7,8-Dihydroxanthopterin. 7,8-Dihydroneopterin + Oxygen <=> 7,8-Dihydroxanthopterin + Formate + Glycolaldehyde (R11037, EC 1.13.11.81). Catalysed by 7,8-dihydroneopterin aldolase/epimerase/oxygenase: CTRC971_03245.
  7,8-Dihydroneopterin <=> 7,8-Dihydromonapterin (R11073, EC 5.1.99.8). Catalysed by 7,8-dihydroneopterin aldolase/epimerase/oxygenase: CTRC971_03245.
  Dihydrofolate <=> Folate. Dihydrofolate + NAD+ <=> Folate + NADH + H+ (R02235, EC 1.5.1.3). Catalysed by dihydrofolate reductase: CTRC971_03235.
  Folate => Tetrahydrofolate. Tetrahydrofolate + 2 NAD+ <=> Folate + 2 NADH + 2 H+ (R00937, EC 1.5.1.3). Catalysed by dihydrofolate reductase: CTRC971_03235.
  Tetrahydrofolate <=> THF-L-glutamate. ATP + Tetrahydrofolate + L-Glutamate <=> ADP + Orthophosphate + THF-L-glutamate (R00942, EC 6.3.2.17). Catalysed by dihydrofolate synthase / folylpolyglutamate synthase: CTRC971_03230.
  Folate => Tetrahydrofolate. Tetrahydrofolate + 2 NADP+ <=> Folate + 2 NADPH + 2 H+ (R00940, EC 1.5.1.3). Catalysed by dihydrofolate reductase: CTRC971_03235.
  Dihydrofolate <=> Folate. Dihydrofolate + NADP+ <=> Folate + NADPH + H+ (R02236, EC 1.5.1.3). Catalysed by dihydrofolate reductase: CTRC971_03235.
  7,8-Dihydrobiopterin => Tetrahydrobiopterin. Tetrahydrobiopterin + NADP+ <=> 7,8-Dihydrobiopterin + NADPH + H+ (R11765, EC 1.5.1.3). Catalysed by dihydrofolate reductase: CTRC971_03235.
  THF-polyglutamate <=> THF-polyglutamate. ATP + THF-polyglutamate(n) + L-Glutamate <=> ADP + Orthophosphate + THF-polyglutamate(n+1) (R04241, EC 6.3.2.17). Catalysed by dihydrofolate synthase / folylpolyglutamate synthase: CTRC971_03230.

Modules complete in this genome
  Tetrahydrofolate biosynthesis, mediated by ribA and trpF, GTP => THF (M00840)
